One subsystem of output_orthofinder_from_ec042 (PaulineGHG/aucomana), a genome-scale metabolic model of an organism or community that the file does not name: 3 reactions and 2 genes.

reaction | equation | compartment | EC | gene rule | PMID
putative uroporphyrinogen-III C-methyltransferase | S-adenosyl-L-methionine + uroporphyrinogen-III -> H+ + S-adenosyl-L-homocysteine + precorrin-1 | cytosol | - | (ECIAI1_3989) or (ECIAI1_3507) | -
putative uroporphyrinogen-III C-methyltransferase | S-adenosyl-L-methionine + precorrin-1 -> S-adenosyl-L-homocysteine + precorrin-2 | cytosol | - | (ECIAI1_3989) or (ECIAI1_3507) | -
siroheme synthase [includes: uroporphyrinogen-III C-methyltransferase; precorrin-2 dehydrogenase; sirohydrochlorin ferrochelatase] | NAD+ + precorrin-2 -> 2 H+ + sirohydrochlorin + NADH | cytosol | - | ECIAI1_3507 | -

Genes: ECIAI1_3507, ECIAI1_3989

Subsystem: cob(II)yrinate a,c-diamide biosynthesis I (early cobalt insertion)